Gut microbiome atlas model msp_0025: Transport
Organism: Akkermansia muciniphila (metagenomic species pangenome msp_0025)
161 reactions.
The model file names no subsystems; reactions are grouped by the subsystem or pathway that their identifiers have in BiGG, VMH, KEGG or MetaCyc, so a group may be only a fragment of its pathway.

1. cytochrome-c peroxidase (rxn13687), EC 1.11.1.5
   2 Cytochrome c2+ [cytosol] + 2 H+ [extracellular] + H2O2 [extracellular] -> 2 Cytochrome c3+ [cytosol] + 2 H2O [extracellular]

2. t_Cl
   Cl- [boundary] <-> Cl- [cytosol]

3. t_Sulfate
   Sulfate [boundary] <-> Sulfate [cytosol]

4. t_Cu2+
   Cu2+ [boundary] <-> Cu2+ [cytosol]

5. t_Mg
   Mg [boundary] <-> Mg [cytosol]

6. t_Ca2+
   Ca2+ [boundary] <-> Ca2+ [cytosol]

7. t_NH3
   NH3 [boundary] <-> NH3 [cytosol]

8. t_H2O
   H2O [boundary] <-> H2O [cytosol]

9. t_Biomass
   Biomass [boundary] <-> Biomass [cytosol]

10. t_Butyrate
   Butyrate [boundary] <-> Butyrate [cytosol]

11. t_D-Lactate
   D-Lactate [boundary] <-> D-Lactate [cytosol]

12. t_Formate
   Formate [boundary] <-> Formate [cytosol]

13. t_H2
   H2 [boundary] <-> H2 [cytosol]

14. t_Nitrite
   Nitrite [boundary] <-> Nitrite [cytosol]

15. t_Phosphate
   Phosphate [boundary] <-> Phosphate [cytosol]

16. t_Propionate
   Propionate [boundary] <-> Propionate [cytosol]

17. t_O2
   O2 [boundary] <-> O2 [cytosol]

18. t_D-Glucose
   D-Glucose [boundary] <-> D-Glucose [cytosol]

19. t_CO2
   CO2 [boundary] <-> CO2 [cytosol]

20. t_Acetate
   Acetate [boundary] <-> Acetate [cytosol]

21. t_Succinate
   Succinate [boundary] <-> Succinate [cytosol]

22. t_(S,S)-2,3-Butanediol
   (S,S)-2,3-Butanediol [boundary] <-> (S,S)-2,3-Butanediol [cytosol]

23. t_BDOH
   BDOH [boundary] <-> BDOH [cytosol]

24. t_H2S
   H2S [boundary] <-> H2S [cytosol]

25. t_Fe2
   Fe2+ [boundary] <-> Fe2+ [cytosol]

26. t_fe3
   fe3 [boundary] <-> fe3 [cytosol]

27. t_Acetaldehyde
   Acetaldehyde [boundary] <-> Acetaldehyde [cytosol]

28. t_Adenosine
   Adenosine [boundary] <-> Adenosine [cytosol]

29. t_AMP
   AMP [boundary] <-> AMP [cytosol]

30. t_Amylotriose
   Amylotriose [boundary] <-> Amylotriose [cytosol]

31. t_BIOT
   BIOT [boundary] <-> BIOT [cytosol]

32. t_Choline
   Choline [boundary] <-> Choline [cytosol]

33. t_Cytidine
   Cytidine [boundary] <-> Cytidine [cytosol]

34. t_Cytosine
   Cytosine [boundary] <-> Cytosine [cytosol]

35. t_DAlanine
   D-Alanine [boundary] <-> D-Alanine [cytosol]

36. t_Deoxyadenosine
   Deoxyadenosine [boundary] <-> Deoxyadenosine [cytosol]

37. t_Deoxycytidine
   Deoxycytidine [boundary] <-> Deoxycytidine [cytosol]

38. t_Deoxyguanosine
   Deoxyguanosine [boundary] <-> Deoxyguanosine [cytosol]

39. t_Deoxyinosine
   Deoxyinosine [boundary] <-> Deoxyinosine [cytosol]

40. t_Deoxyuridine
   Deoxyuridine [boundary] <-> Deoxyuridine [cytosol]

41. t_DRibose
   D-Ribose [boundary] <-> D-Ribose [cytosol]

42. t_DSerine
   D-Serine [boundary] <-> D-Serine [cytosol]

43. t_GLUM
   GLUM [boundary] <-> GLUM [cytosol]

44. t_Glycerol
   Glycerol [boundary] <-> Glycerol [cytosol]

45. t_GSH
   GSH [boundary] <-> GSH [cytosol]

46. t_Guanine
   Guanine [boundary] <-> Guanine [cytosol]

47. t_H2S2O3
   H2S2O3 [boundary] <-> H2S2O3 [cytosol]

48. t_Heme
   Heme [boundary] <-> Heme [cytosol]

49. t_Homocysteine
   Homocysteine [boundary] <-> Homocysteine [cytosol]

50. t_HYXN
   HYXN [boundary] <-> HYXN [cytosol]

51. t_Inosine
   Inosine [boundary] <-> Inosine [cytosol]

52. t_LACT
   LACT [boundary] <-> LACT [cytosol]

53. t_LAlanine
   L-Alanine [boundary] <-> L-Alanine [cytosol]

54. t_LArabinose
   L-Arabinose [boundary] <-> L-Arabinose [cytosol]

55. t_LArginine
   L-Arginine [boundary] <-> L-Arginine [cytosol]

56. t_LAsparagine
   L-Asparagine [boundary] <-> L-Asparagine [cytosol]

57. t_LAspartate
   L-Aspartate [boundary] <-> L-Aspartate [cytosol]

58. t_LCysteine
   L-Cysteine [boundary] <-> L-Cysteine [cytosol]

59. t_LGlutamate
   L-Glutamate [boundary] <-> L-Glutamate [cytosol]

60. t_LGlutamine
   L-Glutamine [boundary] <-> L-Glutamine [cytosol]

61. t_LHistidine
   L-Histidine [boundary] <-> L-Histidine [cytosol]

62. t_LInositol
   L-Inositol [boundary] <-> L-Inositol [cytosol]

63. t_LIsoleucine
   L-Isoleucine [boundary] <-> L-Isoleucine [cytosol]

64. t_LLeucine
   L-Leucine [boundary] <-> L-Leucine [cytosol]

65. t_LLysine
   L-Lysine [boundary] <-> L-Lysine [cytosol]

66. t_LMethionine
   L-Methionine [boundary] <-> L-Methionine [cytosol]

67. t_LPhenylalanine
   L-Phenylalanine [boundary] <-> L-Phenylalanine [cytosol]

68. t_LThreonine
   L-Threonine [boundary] <-> L-Threonine [cytosol]

69. t_LTryptophan
   L-Tryptophan [boundary] <-> L-Tryptophan [cytosol]

70. t_LTyrosine
   L-Tyrosine [boundary] <-> L-Tyrosine [cytosol]

71. t_LValine
   L-Valine [boundary] <-> L-Valine [cytosol]

72. t_Maltose
   Maltose [boundary] <-> Maltose [cytosol]

73. t_Niacin
   Niacin [boundary] <-> Niacin [cytosol]

74. t_Ornithine
   Ornithine [boundary] <-> Ornithine [cytosol]

75. t_PPi
   PPi [boundary] <-> PPi [cytosol]

76. t_Pyridoxol
   Pyridoxol [boundary] <-> Pyridoxol [cytosol]

77. t_XAN
   XAN [boundary] <-> XAN [cytosol]

78. t_5Deoxyadenosine
   5'-Deoxyadenosine [boundary] <-> 5'-Deoxyadenosine [cytosol]

79. t_Calomide
   Calomide [boundary] <-> Calomide [cytosol]

80. t_Carnosine
   Carnosine [boundary] <-> Carnosine [cytosol]

81. t_Cbl
   Cbl [boundary] <-> Cbl [cytosol]

82. t_Citrate
   Citrate [boundary] <-> Citrate [cytosol]

83. t_CysGly
   Cys-Gly [boundary] <-> Cys-Gly [cytosol]

84. t_Dulcose
   Dulcose [boundary] <-> Dulcose [cytosol]

85. t_Glycine
   Glycine [boundary] <-> Glycine [cytosol]

86. t_Glycolaldehyde
   Glycolaldehyde [boundary] <-> Glycolaldehyde [cytosol]

87. t_LProline
   L-Proline [boundary] <-> L-Proline [cytosol]

88. t_Maltohexaose
   Maltohexaose [boundary] <-> Maltohexaose [cytosol]

89. t_Methanol
   Methanol [boundary] <-> Methanol [cytosol]

90. t_NAcetylDglucosamine
   N-Acetyl-D-glucosamine [boundary] <-> N-Acetyl-D-glucosamine [cytosol]

91. t_PM
   PM [boundary] <-> PM [cytosol]

92. t_Putrescine
   Putrescine [boundary] <-> Putrescine [cytosol]

93. t_Pyridoxal
   Pyridoxal [boundary] <-> Pyridoxal [cytosol]

94. t_Riboflavin
   Riboflavin [boundary] <-> Riboflavin [cytosol]

95. t_Sorbitol
   Sorbitol [boundary] <-> Sorbitol [cytosol]

96. t_Spermidine
   Spermidine [boundary] <-> Spermidine [cytosol]

97. t_Sucrose
   Sucrose [boundary] <-> Sucrose [cytosol]

98. t_Taurine
   Taurine [boundary] <-> Taurine [cytosol]

99. t_Thiamin
   Thiamin [boundary] <-> Thiamin [cytosol]

100. t_Thyminose
   Thyminose [boundary] <-> Thyminose [cytosol]

101. t_Uracil
   Uracil [boundary] <-> Uracil [cytosol]

102. t_Uridine
   Uridine [boundary] <-> Uridine [cytosol]

103. t_Mn2+
   Mn2+ [boundary] <-> Mn2+ [cytosol]

104. t_Formaldehyde
   Formaldehyde [boundary] <-> Formaldehyde [cytosol]

105. t_Fumarate
   Fumarate [boundary] <-> Fumarate [cytosol]

106. t_Oxidized glutathione
   Oxidized glutathione [boundary] <-> Oxidized glutathione [cytosol]

107. t_Adenine
   Adenine [boundary] <-> Adenine [cytosol]

108. t_Nicotinamide
   Nicotinamide [boundary] <-> Nicotinamide [cytosol]

109. t_4-Hydroxybenzoate
   4-Hydroxybenzoate [boundary] <-> 4-Hydroxybenzoate [cytosol]

110. t_Co2+
   Co2+ [boundary] <-> Co2+ [cytosol]

111. t_D-Glutamate
   D-Glutamate [boundary] <-> D-Glutamate [cytosol]

112. t_Nitrate
   Nitrate [boundary] <-> Nitrate [cytosol]

113. t_Chorismate
   Chorismate [boundary] <-> Chorismate [cytosol]

114. t_Folate
   Folate [boundary] <-> Folate [cytosol]

115. t_N-Acetyl-D-mannosamine
   N-Acetyl-D-mannosamine [boundary] <-> N-Acetyl-D-mannosamine [cytosol]

116. t_Siroheme
   Siroheme [boundary] <-> Siroheme [cytosol]

117. t_Selenate
   Selenate [boundary] <-> Selenate [cytosol]

118. t_Menaquinone 7
   Menaquinone 7 [boundary] <-> Menaquinone 7 [cytosol]

119. NADH dehydrogenase (menaquinone-7 & 4 protons) (rxn13727), EC 1.6.5.3
   NADH [cytosol] + 5 H+ [cytosol] + Menaquinone 7 [cytosol] -> NAD [cytosol] + mql7 [cytosol] + 4 H+ [extracellularC]

120. NADH dehydrogenase (Menaquinone 7 & 2 protons) (rxn12665)
   NADH [cytosol] + 3 H+ [cytosol] + Menaquinone 7 [cytosol] -> NAD [cytosol] + mql7 [cytosol] + 2 H+ [extracellularC]

121. t_2-Demethylmenaquinone 8
   2-Demethylmenaquinone 8 [boundary] <-> 2-Demethylmenaquinone 8 [cytosol]

122. NADH dehydrogenase (demethylmenaquinone-8 & 3 protons) (periplasm) (rxn08974), EC 1.6.5.3
   NADH [cytosol] + 2-Demethylmenaquinone 8 [cytosol] + H+ [extracellularC] -> NAD [cytosol] + 2-Demethylmenaquinol 8 [cytosol]

123. NADH dehydrogenase (demethylmenaquinone-8 & 2.8 protons) (rxn10124), EC 1.6.5.3
   NADH [cytosol] + 3.8 H+ [cytosol] + 2-Demethylmenaquinone 8 [cytosol] -> NAD [cytosol] + 2-Demethylmenaquinol 8 [cytosol] + 2.8 H+ [extracellularC]

124. t_Menaquinone 8
   Menaquinone 8 [boundary] <-> Menaquinone 8 [cytosol]

125. NADH dehydrogenase (menaquinone-8 & 3 protons) (periplasm) (rxn08973), EC 1.6.5.3
   NADH [cytosol] + 4 H+ [cytosol] + Menaquinone 8 [cytosol] -> NAD [cytosol] + Menaquinol 8 [cytosol] + 3 H+ [extracellularC]

126. NADH dehydrogenase (menaquinone-8 & 2 protons) (rxn10123), EC 1.6.5.3
   NADH [cytosol] + 3 H+ [cytosol] + Menaquinone 8 [cytosol] -> NAD [cytosol] + Menaquinol 8 [cytosol] + 2 H+ [extracellularC]

127. t_Ubiquinone-8
   Ubiquinone-8 [boundary] <-> Ubiquinone-8 [cytosol]

128. t_2-Oxobutyrate
   2-Oxobutyrate [boundary] <-> 2-Oxobutyrate [cytosol]

129. t_3MOP
   3MOP [boundary] <-> 3MOP [cytosol]

130. t_ABEE
   ABEE [boundary] <-> ABEE [cytosol]

131. t_Neu5Ac
   Neu5Ac [boundary] <-> Neu5Ac [cytosol]

132. t_Glycerol-3-phosphate
   Glycerol-3-phosphate [boundary] <-> Glycerol-3-phosphate [cytosol]

133. t_H+
   H+ [boundary] <-> H+ [cytosol]

134. t_indol
   indol [boundary] <-> indol [cytosol]

135. t_Nicotinamide ribonucleotide
   Nicotinamide ribonucleotide [boundary] <-> Nicotinamide ribonucleotide [cytosol]

136. t_PAN
   PAN [boundary] <-> PAN [cytosol]

137. t_Pyridoxal phosphate
   Pyridoxal phosphate [boundary] <-> Pyridoxal phosphate [cytosol]

138. t_Zn2+
   Zn2+ [boundary] <-> Zn2+ [cytosol]

139. t_1,2-Diacyl-sn-glycerol dioctadecanoyl
   1,2-Diacyl-sn-glycerol dioctadecanoyl [boundary] <-> 1,2-Diacyl-sn-glycerol dioctadecanoyl [cytosol]

140. t_meso-2,6-Diaminopimelate
   meso-2,6-Diaminopimelate [boundary] <-> meso-2,6-Diaminopimelate [cytosol]

141. t_L-Serine
   L-Serine [boundary] <-> L-Serine [cytosol]

142. t_D-Fructose
   D-Fructose [boundary] <-> D-Fructose [cytosol]

143. t_D-Mannose
   D-Mannose [boundary] <-> D-Mannose [cytosol]

144. t_Cholesterol
   Cholesterol [boundary] <-> Cholesterol [cytosol]

145. t_beta D-Galactose
   beta D-Galactose [boundary] <-> beta D-Galactose [cytosol]

146. t_L-Fucose
   L-Fucose [boundary] <-> L-Fucose [cytosol]

147. t_Arabinan
   Arabinan [boundary] <-> Arabinan [cytosol]

148. t_Starch
   Starch [boundary] <-> Starch [cytosol]

149. t_octanoate
   octanoate [boundary] <-> octanoate [cytosol]

150. t_Melibiose
   Melibiose [boundary] <-> Melibiose [cytosol]

151. t_Amylose
   Amylose [boundary] <-> Amylose [cytosol]

152. t_Raffinose_Melitose
   Melitose [boundary] <-> Melitose [cytosol]

153. t_Isovaleric_acid
   Isovaleric acid [boundary] <-> Isovaleric acid [cytosol]

154. t_H2O2
   H2O2 [boundary] <-> H2O2 [cytosol]

155. t_Nitric_oxide
   NO [boundary] <-> NO [cytosol]

156. NADH dehydrogenase (ubiquinone-8 & 3 protons) (periplasm) (rxn08972), EC 1.6.5.3
   NADH [cytosol] + 4 H+ [cytosol] + Ubiquinone-8 [cytosol] -> NAD [cytosol] + Ubiquinol-8 [cytosol] + 3 H+ [extracellularC]

157. NADH:ubiquinone oxidoreductase (rxn06111), EC 1.6.5.3, 1.6.99.3
   QH2 [cytosol] -> Q [cytosol] + 2 H+ [extracellularC]

158. NADH dehydrogenase (ubiquinone-8 & 4 protons) (rxn13726), EC 1.6.5.3
   NADH [cytosol] + 5 H+ [cytosol] + Ubiquinone-8 [cytosol] -> NAD [cytosol] + Ubiquinol-8 [cytosol] + 4 H+ [extracellularC]

159. NADH dehydrogenase (methylmenaquinone-7 & 4 protons) (rxn13729), EC 1.6.5.3
   NADH [cytosol] + 5 H+ [cytosol] + methylmenaquinone 7 [cytosol] -> NAD [cytosol] + methymenaquinol 7 [cytosol] + 4 H+ [extracellularC]

160. NADH dehydrogenase (ubiquinone-8 & 3.5 protons) (rxn10122), EC 1.6.5.3
   NADH [cytosol] + 4.5 H+ [cytosol] + Ubiquinone-8 [cytosol] -> NAD [cytosol] + Ubiquinol-8 [cytosol] + 3.5 H+ [extracellularC]

161. t_Sulfite
   Sulfite [boundary] <-> Sulfite [cytosol]